Vitamin B6 metabolism in Colwellia psychrerythraea 34H
Subsystem of KBase model GCF_000012325.1, a genome-scale metabolic model of Colwellia psychrerythraea 34H. It holds 9 reactions and 9 genes.
The model file names no subsystems; reactions are grouped by the subsystem or pathway that their identifiers have in BiGG, VMH, KEGG or MetaCyc, so a group may be only a fragment of its pathway.

reaction | equation | compartment | EC | gene rule | PMID
rxn04070_c0: pyridoxine 5'-phosphate synthase | 1-deoxy-D-xylulose5-phosphate + 3-Amino-2-oxopropyl phosphate → 2 H2O + Phosphate + H+ + Pyridoxine phosphate | cytosol | 2.6.99.2 | CPS_RS18425 | -
rxn00209_c0: Pyridoxine 5-phosphate:oxygen oxidoreductase (deaminating) | O2 + Pyridoxine phosphate → Pyridoxal phosphate + H2O2 | cytosol | 1.4.3.5 | CPS_RS04700 | -
rxn01331_c0: D-erythrose 4-phosphate:NAD+ oxidoreductase | H2O + NAD + D-Erythrose4-phosphate → NADH + 2 H+ + 4-Phosphoerythronate | cytosol | 1.2.1.72 | (CPS_RS14975 and CPS_RS10415) or CPS_RS17330 | -
rxn02939_c0: 4-phospho-D-erythronate:NAD+ 2-oxidoreductase | NAD + 4-Phosphoerythronate ⇌ NADH + H+ + 2-Oxo-3-hydroxy-4-phosphobutanoate | cytosol | 1.1.1.290 | CPS_RS17025 | -
rxn03445_c0: O-Phospho-4-hydroxy-L-threonine:2-oxoglutarate aminotransferase | 2-Oxoglutarate + 4-(Phosphonooxy)-threonine ⇌ L-Glutamate + 2-Oxo-3-hydroxy-4-phosphobutanoate | cytosol | 2.6.1.52 | CPS_RS10375 | -
rxn00208_c0: Pyridoxamine-5'-phosphate:oxygen oxidoreductase (deaminating) | H2O + O2 + Pyridoxamine phosphate → NH3 + Pyridoxal phosphate + H2O2 | cytosol | 1.4.3.5 | CPS_RS04700 | -
rxn03951_c0: NAD-dependent threonine 4-phosphate dehydrogenase | NAD + 4-(Phosphonooxy)-threonine ⇌ NADH + H+ + 2-Amino-3-oxo-4-phosphonooxybutyrate | cytosol | 1.1.1.262 | CPS_RS20275 | -
rxn03446_c0: O-Phospho-4-hydroxy-L-threonine phospho-lyase (adding water) | H2O + 4-(Phosphonooxy)-threonine → Phosphate + 4-Hydroxy-L-threonine | cytosol | 4.2.3.1 | CPS_RS19205 | -
rxn05144_c0: Pyridoxal 5-phosphate synthase | L-Glutamine + Glyceraldehyde3-phosphate + D-Ribulose5-phosphate → 3 H2O + Phosphate + Pyridoxal phosphate + L-Glutamate + H+ | cytosol | - | - | -

Genes: CPS_RS18425, CPS_RS14975, CPS_RS10415, CPS_RS17330, CPS_RS04700, CPS_RS20275, CPS_RS17025, CPS_RS19205, CPS_RS10375